Cardiolipin Biosynthesis CL(i-12:0/18:2(9Z,11Z)/a-13:0/i-24:0)[rac] (SMP0407096)

Organism: Mus musculus
Category: Metabolite Pathway / Metabolic

Description:
Cardiolipin (CL) is an important component of the inner mitochondrial membrane where it constitutes about 20% of the total lipid composition. It is essential for the optimal function of numerous enzymes that are involved in mitochondrial energy metabolism (Wikipedia). Cardiolipin biosynthesis occurs mainly in the mitochondria, but there also exists an alternative synthesis route for CDP-diacylglycerol that takes place in the endoplasmic reticulum. This second route may supplement this pathway. All membrane-localized enzymes are coloured dark green in the image. First, dihydroxyacetone phosphate (or glycerone phosphate) from glycolysis is used by the cytosolic enzyme glycerol-3-phosphate dehydrogenase [NAD(+)] to synthesize sn-glycerol 3-phosphate. Second, the mitochondrial outer membrane enzyme glycerol-3-phosphate acyltransferase esterifies an acyl-group to the sn-1 position of sn-glycerol 3-phosphate to form 1-acyl-sn-glycerol 3-phosphate (lysophosphatidic acid or LPA). Third, the enzyme 1-acyl-sn-glycerol-3-phosphate acyltransferase converts LPA into phosphatidic acid (PA or 1,2-diacyl-sn-glycerol 3-phosphate) by esterifying an acyl-group to the sn-2 position of the glycerol backbone. PA is then transferred to the inner mitochondrial membrane to continue cardiolipin synthesis. Fourth, magnesium-dependent phosphatidate cytidylyltransferase catalyzes the conversion of PA into CDP-diacylglycerol. Fifth, CDP-diacylglycerol--glycerol-3-phosphate 3-phosphatidyltransferase synthesizes phosphatidylglycerophosphate (PGP). Sixth, phosphatidylglycerophosphatase and protein-tyrosine phosphatase dephosphorylates PGP to form phosphatidylglycerol (PG). Last, cardiolipin synthase catalyzes the synthesis of cardiolipin by transferring a phosphatidyl group from a second CDP-diacylglycerol to PG. It requires a divalent metal cation cofactor.

Proteins:
Glycerol-3-phosphate dehydrogenase [NAD(+)], cytoplasmic (Gpd1, P13707); Glycerol-3-phosphate dehydrogenase [NAD(+)], cytoplasmic (Gpd1, Q5DTS5); 1-Acyl-sn-glycerol-3-phosphate acyltransferase epsilon (Agpat5, Q9D1E8); 1-acyl-sn-glycerol-3-phosphate acyltransferase epsilon (Agpat5, Q8CGN6); Phosphatidate cytidylyltransferase 2 (Cds2, Q99L43); Phosphatidate cytidylyltransferase 2 (Cds2, Q6NSU1); CDP-diacylglycerol--glycerol-3-phosphate 3-phosphatidyltransferase, mitochondrial (Pgs1, Q8BHF7); CDP-diacylglycerol--glycerol-3-phosphate 3-phosphatidyltransferase, mitochondrial (Pgs1, Q8R4R7); Phosphatidylglycerophosphatase and protein-tyrosine phosphatase 1 (Ptpmt1, Q66GT5); Phosphatidylglycerophosphatase and protein-tyrosine phosphatase 1 (Ptpmt1, Q9D622); Glycerol-3-phosphate acyltransferase; Cardiolipin synthase

Genes in the diagram:
Gpam, Crls1

Metabolites:
(9Z,11Z)-Octadecadienoyl-CoA; CDP-DG(a-13:0/i-24:0); CDP-DG(i-12:0/18:2(9Z,11Z)); Coenzyme A; Cytidine monophosphate; Cytidine triphosphate; Dihydroxyacetone phosphate; Glycerol 3-phosphate; Hydrogen Ion; Isododecanoyl-CoA; LysoPA(i-12:0/0:0); NAD; NADH; PA(i-12:0/18:2(9Z,11Z)); PG(16:0/16:0); PGP(i-12:0/18:2(9Z,11Z)); Phosphate; Pyrophosphate; Water

Reactions among these elements:
1. Dihydroxyacetone phosphate + NADH => Glycerol 3-phosphate + NAD; catalyst: Glycerol-3-phosphate dehydrogenase [NAD(+)], cytoplasmic (Gpd1)
2. Isododecanoyl-CoA + Glycerol 3-phosphate => Coenzyme A + LysoPA(i-12:0/0:0); catalyst: Glycerol-3-phosphate acyltransferase
3. LysoPA(i-12:0/0:0) + (9Z,11Z)-Octadecadienoyl-CoA => PA(i-12:0/18:2(9Z,11Z)) + Coenzyme A; catalyst: 1-Acyl-sn-glycerol-3-phosphate acyltransferase epsilon
4. Cytidine triphosphate + PA(i-12:0/18:2(9Z,11Z)) => Pyrophosphate + CDP-DG(i-12:0/18:2(9Z,11Z)); catalyst: Phosphatidate cytidylyltransferase 2
5. CDP-DG(i-12:0/18:2(9Z,11Z)) + Glycerol 3-phosphate => PGP(i-12:0/18:2(9Z,11Z)) + Cytidine monophosphate; catalyst: CDP-diacylglycerol--glycerol-3-phosphate 3-phosphatidyltransferase, mitochondrial

References:
PMID 3027100, PMID 3755721, PMID 3015943, PMID 1721057, PMID 16682971, PMID 16141072